sulfate activation for sulfonation in an organism or community that the file does not name
Subsystem of GCA_013009555.1 (dienerlab/2026_strain_course), a genome-scale metabolic model of an organism or community that the file does not name. It holds 4 reactions and 3 genes.

reaction | equation | compartment | EC | gene rule | PMID
rxn00379_c0: ATP:sulfate adenylyltransferase | ATP + Sulfate <-> PPi + APS | cytosol | 2.7.7.4 | CP046176_1_3661 and CP046176_1_3662 | -
rxn00361_c0: ATP:adenylylsulfate 3'-phosphotransferase | ATP + APS -> H+ + ADP + 3-phosphoadenylylsulfate | cytosol | 2.7.1.25 | CP046176_1_3663 | -
rxn03373_c0: ATP:selenate adenylyltransferase | ATP + Selenate -> H+ + PPi + Adenylylselenate | cytosol | 2.7.7.4 | CP046176_1_3661 and CP046176_1_3662 | -
rxn03372_c0: ATP:adenylylsulfate 3'-phosphotransferase | ATP + Adenylylselenate -> H+ + ADP + 3'-Phosphoadenylylselenate | cytosol | 2.7.1.25 | CP046176_1_3663 | -

Genes: CP046176_1_3663, CP046176_1_3661, CP046176_1_3662